Ubiquinone and other terpenoid-quinone biosynthesis in an organism or community that the file does not name
Subsystem of Pseudomonas_E_sp__S36_bc31__testmultiplegenomes_RAST_fbamodel_SEED_model (TheMEMOLab/SalmonMicrobialGenomeAtlas_SMGA), a genome-scale metabolic model of an organism or community that the file does not name. It holds 15 reactions and 17 genes.
The model file names no subsystems; reactions are grouped by the subsystem or pathway that their identifiers have in BiGG, VMH, KEGG or MetaCyc, so a group may be only a fragment of its pathway.

1. L-Tyrosine:2-oxoglutarate aminotransferase, EC 2.6.1.1, 2.6.1.5, 2.6.1.57
   2-Oxoglutarate + L-Tyrosine ⇌ L-Glutamate + p-hydroxyphenylpyruvate  (cytosol_0)
   Genes: (Pseudomonas_E_sp._S36_bc31__testmultiplegenomes.RAST.CDS.2550 or Pseudomonas_E_sp._S36_bc31__testmultiplegenomes.RAST.CDS.2127) or Pseudomonas_E_sp._S36_bc31__testmultiplegenomes.RAST.CDS.2127 or Pseudomonas_E_sp._S36_bc31__testmultiplegenomes.RAST.CDS.2127 or (Pseudomonas_E_sp._S36_bc31__testmultiplegenomes.RAST.CDS.4307 or Pseudomonas_E_sp._S36_bc31__testmultiplegenomes.RAST.CDS.1550 or Pseudomonas_E_sp._S36_bc31__testmultiplegenomes.RAST.CDS.2550 or Pseudomonas_E_sp._S36_bc31__testmultiplegenomes.RAST.CDS.2241 or Pseudomonas_E_sp._S36_bc31__testmultiplegenomes.RAST.CDS.489 or Pseudomonas_E_sp._S36_bc31__testmultiplegenomes.RAST.CDS.1207) or (Pseudomonas_E_sp._S36_bc31__testmultiplegenomes.RAST.CDS.6121 and Pseudomonas_E_sp._S36_bc31__testmultiplegenomes.RAST.CDS.3219)

2. 4 Hydroxyphenylpyruvate oxygen oxidoreductase hydroxylating decarboxylating, EC 1.13.11.27
   O2 + p-hydroxyphenylpyruvate → CO2 + Homogentisate  (cytosol_0)
   Genes: Pseudomonas_E_sp._S36_bc31__testmultiplegenomes.RAST.CDS.1217 or Pseudomonas_E_sp._S36_bc31__testmultiplegenomes.RAST.CDS.5066

3. chorismate pyruvate-lyase (4-hydroxybenzoate-forming), EC 4.1.3.40
   Chorismate → Pyruvate + 4-Hydroxybenzoate  (cytosol_0)
   Genes: Pseudomonas_E_sp._S36_bc31__testmultiplegenomes.RAST.CDS.4339

4. solanesyl-diphosphate:4-hydroxybenzoate nonaprenyltransferase, EC 2.5.1.39
   4-Hydroxybenzoate + Solanesyl diphosphate → PPi + H+ + Nonaprenyl-4-hydroxybenzoate  (cytosol_0)
   Genes: Pseudomonas_E_sp._S36_bc31__testmultiplegenomes.RAST.CDS.4338

5. all trans octaprenyl diphosphate 4 hydroxybenzoate 3 octaprenyltransferase, EC 2.5.1.-, 2.5.1.39
   4-Hydroxybenzoate + Farnesylfarnesylgeraniol → PPi + H+ + 3-Octaprenyl-4-hydroxybenzoate  (cytosol_0)
   Genes: Pseudomonas_E_sp._S36_bc31__testmultiplegenomes.RAST.CDS.4338

6. 3 octaprenyl 4 hydroxybenzoate carboxy lyase, EC 4.1.1.-
   H+ + 3-Octaprenyl-4-hydroxybenzoate → CO2 + 2-Octaprenylphenol  (cytosol_0)
   Genes: Pseudomonas_E_sp._S36_bc31__testmultiplegenomes.RAST.CDS.4500

7. rxn03394, EC 1.14.13.-
   NADPH + O2 + H+ + 2-Octaprenylphenol → H2O + NADP + 2-Octaprenyl-6-hydroxyphenol  (cytosol_0)
   Genes: Pseudomonas_E_sp._S36_bc31__testmultiplegenomes.RAST.CDS.4516

8. S adenosyl L methionine 3 all trans octaprenylbenzene 1 2 diol 2 O methyltransferase, EC 2.1.1.222
   S-Adenosyl-L-methionine + 2-Octaprenyl-6-hydroxyphenol ⇌ S-Adenosyl-homocysteine + H+ + 2-Octaprenyl-6-methoxyphenol  (cytosol_0)
   Genes: Pseudomonas_E_sp._S36_bc31__testmultiplegenomes.RAST.CDS.6115 or Pseudomonas_E_sp._S36_bc31__testmultiplegenomes.RAST.CDS.6115

9. 3-demethylubiquinone-9 3-o-methyltransferase, EC 2.1.1.64
   S-Adenosyl-L-methionine + 2-Octaprenyl-3-methyl-5-hydroxy-6-methoxy-1,4-benzoquinone ⇌ S-Adenosyl-homocysteine + H+ + Ubiquinone-8  (cytosol_0)
   Genes: Pseudomonas_E_sp._S36_bc31__testmultiplegenomes.RAST.CDS.6115 or Pseudomonas_E_sp._S36_bc31__testmultiplegenomes.RAST.CDS.6115

10. rxn03396, EC 1.14.13.-
   NADPH + O2 + 2-Octaprenyl-6-methoxyphenol → H2O + NADP + H+ + 2-Octaprenyl-6-methoxy-1,4-benzoquinone  (cytosol_0)
   Genes: Pseudomonas_E_sp._S36_bc31__testmultiplegenomes.RAST.CDS.4514

11. rxn03397_c0, EC 2.1.1.201
   S-Adenosyl-L-methionine + 2-Octaprenyl-6-methoxy-1,4-benzoquinone → 2-Octaprenyl-3-methyl-6-methoxy-1,4-benzoquinone + H+ + S-Adenosyl-homocysteine  (cytosol_0)
   Genes: unknown gene

12. 2 Octaprenyl 3 methyl 6 methoxy 1 4 benzoquinone NADPH2 oxygen oxidoreductase, EC 1.14.13.-
   O2 + 2-Octaprenyl-3-methyl-6-methoxy-1,4-benzoquinone + NADPH + H+ → H2O + NADP + 2-Octaprenyl-3-methyl-5-hydroxy-6-methoxy-1,4-benzoquinone  (cytosol_0)
   Genes: unknown gene

13. Chorismate hydroxymutase, EC 5.4.4.2, 5.4.99.6
   Chorismate → Isochorismate  (cytosol_0)
   Genes: unknown gene

14. 1R 6R 6 hydroxy 2 succinylcyclohexa 2 4 diene 1 carboxylate hydrolyase 2 succinylbenzoate forming, EC 4.2.1.113
   SHCHC → Succinylbenzoate + H2O  (cytosol_0)
   Genes: unknown gene

15. O-Succinylbenzoate:CoA ligase (AMP-forming), EC 6.2.1.26
   Succinylbenzoate + CoA + ATP → AMP + H+ + PPi + Succinylbenzoyl-CoA  (cytosol_0)
   Genes: unknown gene

Genes: Pseudomonas_E_sp._S36_bc31__testmultiplegenomes.RAST.CDS.6115, Pseudomonas_E_sp._S36_bc31__testmultiplegenomes.RAST.CDS.4338, Pseudomonas_E_sp._S36_bc31__testmultiplegenomes.RAST.CDS.2550, Pseudomonas_E_sp._S36_bc31__testmultiplegenomes.RAST.CDS.2127, Pseudomonas_E_sp._S36_bc31__testmultiplegenomes.RAST.CDS.4307, Pseudomonas_E_sp._S36_bc31__testmultiplegenomes.RAST.CDS.1550, Pseudomonas_E_sp._S36_bc31__testmultiplegenomes.RAST.CDS.2241, Pseudomonas_E_sp._S36_bc31__testmultiplegenomes.RAST.CDS.489, Pseudomonas_E_sp._S36_bc31__testmultiplegenomes.RAST.CDS.1207, Pseudomonas_E_sp._S36_bc31__testmultiplegenomes.RAST.CDS.6121, Pseudomonas_E_sp._S36_bc31__testmultiplegenomes.RAST.CDS.3219, Pseudomonas_E_sp._S36_bc31__testmultiplegenomes.RAST.CDS.4339, Pseudomonas_E_sp._S36_bc31__testmultiplegenomes.RAST.CDS.1217, Pseudomonas_E_sp._S36_bc31__testmultiplegenomes.RAST.CDS.5066, Pseudomonas_E_sp._S36_bc31__testmultiplegenomes.RAST.CDS.4500, Pseudomonas_E_sp._S36_bc31__testmultiplegenomes.RAST.CDS.4516, Pseudomonas_E_sp._S36_bc31__testmultiplegenomes.RAST.CDS.4514